One subsystem of Path2Models BMID000000141223, a genome-scale metabolic model of Xenorhabdus nematophila (strain ATCC 19061 / DSM 3370 / LMG 1036 / NCIB 9965 / AN6): 12 reactions and 15 genes.
The model assigns no subsystems; reactions are grouped by the KEGG pathway of their KEGG reaction, so a group may be only a fragment of its pathway. Arrows are two-way because the pipeline did not curate directions.

- H(+) + 3-phospho-D-glycerate + ADP <=> D-glycerate + ATP in the intracellular. ATP:(R)-glycerate 3-phosphotransferase (EC 2.7.1.31), encoded by XNC1_RS02870 [XNC1_0667] or MetaCyc_GHY4_675_MONOMER.
- H2O + a triacylglycerol <=> H(+) + 1,2-diacyl-sn-glycerol + fatty acid anion in the intracellular. triacylglycerol acylhydrolase (EC 3.1.1.3, 3.1.1.34, 3.1.1.79), encoded by MetaCyc_GHY4_2103_MONOMER.
- H(+) + a 1,2-diacylglycerol-3-phosphate + ADP <=> ATP + 1,2-diacyl-sn-glycerol in the intracellular. ATP:1,2-diacylglycerol 3-phosphotransferase (EC 2.7.1.107), encoded by XNC1_RS16600 [XNC1_3936] or MetaCyc_GHY4_3910_MONOMER.
- 1,2-diacyl-sn-glycerol + phosphate <=> a 1,2-diacylglycerol-3-phosphate + H2O in the intracellular. 1,2-diacyl-sn-glycerol 3-phosphate phosphohydrolase (EC 3.1.3.4, 3.1.3.81), encoded by XNC1_RS16600 [XNC1_3936].
- a 1,2-diacylglycerol-3-phosphate + CoA <=> 1-acyl-sn-glycerol 3-phosphate + acyl-CoA in the intracellular. acyl-CoA:1-acyl-sn-glycerol-3-phosphate 2-O-acyltransferase (EC 2.3.1.51), encoded by XNC1_RS17230 [XNC1_4071] or MetaCyc_GHY4_4051_MONOMER.
- CoA + 1-acyl-sn-glycerol 3-phosphate <=> acyl-CoA + sn-glycerol 3-phosphate(2-) in the intracellular. acyl-CoA:sn-glycerol-3-phosphate 1-O-acyltransferase (EC 2.3.1.15), encoded by plsX [XNC1_2738] or plsB [XNC1_3937] or plsY [XNC1_4090] or MetaCyc_GHY4_3911_MONOMER.
- H(+) + sn-glycerol 3-phosphate(2-) + ADP <=> ATP + alditol in the intracellular. ATP:glycerol 3-phosphotransferase (EC 2.7.1.30), encoded by glpK [XNC1_0213] or MetaCyc_GHY4_210_MONOMER.
- H(+) + NADH(2-) + glycerone <=> NAD(+) + alditol in the intracellular. glycerol:NAD+ 2-oxidoreductase (EC 1.1.1.1, 1.1.1.14, 1.1.1.287, 1.1.1.6, 1.1.99.22), encoded by XNC1_RS02805 [XNC1_0651] or MetaCyc_GHY4_660_MONOMER.
- H(+) + glycerone + NADPH <=> NADP(+) + alditol in the intracellular. glycerol:NADP+ 2-oxidoreductase (glycerone-forming) (EC 1.1.1.-, 1.1.1.156), encoded by XNC1_RS02805 [XNC1_0651].
- H2O + sn-glycerol 3-phosphate(2-) <=> alditol + phosphate in the intracellular. sn-glycerol-3-phosphate phosphohydrolase (EC 3.1.3.21), encoded by glpK [XNC1_0213].
- H2O + a monoacylglycerol <=> H(+) + fatty acid anion + alditol in the intracellular. 1-acylglycerol acylhydrolase (EC 3.1.1.23, 3.1.1.79), no gene assigned.
- H(+) + ADP + glycerone phosphate <=> ATP + glycerone in the intracellular. ATP:glycerone phosphotransferase (EC 2.7.1.29), no gene assigned.

Genes: XNC1_RS02870, MetaCyc_GHY4_675_MONOMER, XNC1_RS17230, MetaCyc_GHY4_4051_MONOMER, plsX, plsB, plsY, MetaCyc_GHY4_3911_MONOMER, glpK, MetaCyc_GHY4_210_MONOMER, XNC1_RS02805, MetaCyc_GHY4_660_MONOMER, XNC1_RS16600, MetaCyc_GHY4_3910_MONOMER, MetaCyc_GHY4_2103_MONOMER

Subsystem: Glycerolipid metabolism